EMBL GEMs Turicibacter sanguinis 2789STDY5834851: Carbohydrates and related molecules
Organism: Turicibacter sanguinis 2789STDY5834851
7 reactions and 5 genes.
The model file names no subsystems; reactions are grouped by the subsystem or pathway that their identifiers have in BiGG, VMH, KEGG or MetaCyc, so a group may be only a fragment of its pathway.

1. Beta glucosidase  cellobiose, EC 3.2.1.21, 3.2.1.74
   H2O + Cellobiose → 2 D-Glucose  (extracellular space)
   Genes: WP_055275077.1

2. Beta glucosidase  methyl alpha D glucoside, EC 3.2.1.21
   H2O + Alpha Methyl D glucoside → D-Glucose + Methanol  (extracellular space)
   Genes: WP_055275077.1

3. Beta glucosidase, EC 3.2.1.21
   H2O + Beta Methylglucoside → D-Glucose + Methanol  (extracellular space)
   Genes: WP_055275077.1

4. Glyoxalate carboligase, EC 4.1.1.47
   2 Glyoxylate + H+ → CO2 + 2 Hydroxy 3 oxopropanoate  (cytosol)

5. 2 hydroxy 3 oxopropionate reductase  NAD, EC 1.1.1, 1.1.1.60
   (R)-Glycerate + NAD+ ⇌ H+ + NADH + 2 Hydroxy 3 oxopropanoate  (cytosol)
   Genes: WP_055276439.1

6. Maltodextrin glucosidase  dextrin
   2 H2O + Dextrin → 2 D-Glucose  (cytosol)
   Genes: WP_055241302.1

7. Salicin 6 phosphate glucohydrolase, EC 3.2.1.86
   H2O + Salicin 6-phosphate → D-Glucose 6-phosphate + 2 Hydroxymethyl phenol  (cytosol)
   Genes: WP_055275836.1 or WP_055277517.1